O-glycan metabolism in an organism or community that the file does not name
Subsystem of HepG2 (SysBioChalmers/EnzymeConstrained_humanModels), a genome-scale metabolic model of an organism or community that the file does not name. It holds 18 reactions and 33 genes.

1. HMR 7197
   serine -> [protein]-L-serine + H2O  (cytosol)

2. HMR_7436, EC 2.4.1.41
   [protein]-L-serine + UDP-N-acetyl-D-galactosamine -> Tn-antigen + UDP  (Golgi apparatus)
   Genes: GALNT16 or GALNTL5 or GALNT7 or GALNT18 or GALNT3 or GALNT12 or GALNT8 or GALNT15 or GALNT5 or GALNT6 or GALNT1 or GALNT2 or GALNT13 or GALNT14 or GALNT10 or GALNTL6 or GALNT11 or GALNT9 or GALNT17 or GALNT4 or POC1B-GALNT4

3. HMR_7174, EC 2.4.1.147
   Tn-antigen + UDP-N-acetylglucosamine -> core 3 + UDP  (Golgi apparatus)
   Genes: B3GNT6

4. HMR_7175, EC 2.4.1.148
   core 3 + UDP-N-acetylglucosamine -> core 4 + UDP  (Golgi apparatus)
   Genes: GCNT3 or B3GNT6

5. Beta-1, 3-Galactosyl-O-Glycosyl-Glycoprotein Beta-1, 6-N-Acetylglucosaminyltransferase, EC 2.4.1.102
   Tn-antigen + UDP-N-acetylglucosamine -> G00031 + UDP  (Golgi apparatus)
   Genes: GCNT3 or GCNT4 or GCNT1

6. HMR 7181, EC 2.4.1.-
   G00031 + UDP-galactose -> G00032 + UDP  (Golgi apparatus)
   Genes: B4GALT5

7. HMR_7183, EC 2.4.99.3
   CMP-N-acetylneuraminate + Tn-antigen -> CMP + sialyl-Tn antigen  (Golgi apparatus)
   Genes: ST6GALNAC1

8. HMR_7438, EC 2.4.1.122
   Tn-antigen + UDP-galactose -> T-antigen + UDP  (Golgi apparatus)
   Genes: C1GALT1 or C1GALT1C1

9. HMR_7171, EC 2.4.99.4
   CMP-N-acetylneuraminate + T-antigen -> CMP + sialyl-T antigen  (Golgi apparatus)
   Genes: ST3GAL1 or ST3GAL4 or ST3GAL2

10. HMR_7172, EC 2.4.99.3
   CMP-N-acetylneuraminate + sialyl-T antigen -> CMP + disialyl-T antigen  (Golgi apparatus)
   Genes: ST6GALNAC1

11. HMR_7440, EC 2.4.1.102
   T-antigen + UDP-N-acetylglucosamine -> core 2 + UDP  (Golgi apparatus)
   Genes: GCNT3 or GCNT4 or GCNT1

12. HMR_8255, EC 2.4.1.-
   core 2 + UDP-N-acetylglucosamine -> glcnac-alpha-1,4-core 2 + UDP  (Golgi apparatus)
   Genes: A4GNT

13. HMR_8254, EC 2.4.1.-
   T-antigen + UDP-N-acetylglucosamine -> glcnac-alpha-1,4-core 1 + UDP  (Golgi apparatus)
   Genes: A4GNT

14. HMR_8256
   Tn-antigen + UDP-N-acetyl-D-galactosamine -> core 5 + UDP  (Golgi apparatus)

15. HMR_8257
   Tn-antigen + UDP-N-acetylglucosamine -> core 6 + UDP  (Golgi apparatus)
   Genes: GCNT1

16. HMR_8258
   core 6 + UDP-galactose -> F1alpha + UDP  (Golgi apparatus)

17. HMR_8260
   Tn-antigen + UDP-N-acetyl-D-galactosamine -> core 7 + UDP  (Golgi apparatus)

18. HMR_8261
   Tn-antigen + UDP-galactose -> core 8 + UDP  (Golgi apparatus)